1262775.0 (lanl/friendlyNets): Biotin metabolism
Organism: Clostridium sp. CAG:138
4 reactions and 1 gene.
The model file names no subsystems; reactions are grouped by the subsystem or pathway that their identifiers have in BiGG, VMH, KEGG or MetaCyc, so a group may be only a fragment of its pathway.

1. Biotin:CoA ligase (AMP-forming), EC 6.2.1.11, 6.3.4.10, 6.3.4.11
   BIOT + ATP → PPi + Biotinyl-5-AMP  (cytosol)
   Genes: CDA51257.1

2. Biotinyl-5'-AMP:apo-[carboxylase] ligase (AMP-forming), EC 6.3.4.10, 6.3.4.11, 6.3.4.15
   Biotinyl-5-AMP + Apo-[carboxylase] ⇌ AMP + H+ + Holo-[carboxylase]  (cytosol)
   Genes: CDA51257.1

3. S-Adenosyl-L-methionine:8-amino-7-oxononanoate aminotransferase, EC 2.6.1.62
   8-Amino-7-oxononanoate + S-Adenosyl-L-methionine → 7-8-Diaminononanoate + S-Adenosyl-4-methylthio-2-oxobutanoate  (cytosol)

4. 7,8-Diaminononanoate:carbon-dioxide cyclo-ligase, EC 6.3.3.3
   ATP + CO2 + 7-8-Diaminononanoate → ADP + Phosphate + 3 H+ + Dethiobiotin  (cytosol)